Chlorocyclohexane and chlorobenzene degradation in Klebsiella variicola (strain At-22)
Subsystem of Path2Models BMID000000141121, a genome-scale metabolic model of Klebsiella variicola (strain At-22). It holds 11 reactions and 6 genes.
The model assigns no subsystems; reactions are grouped by the KEGG pathway of their KEGG reaction, so a group may be only a fragment of its pathway. Arrows are two-way because the pipeline did not curate directions.

1. 4-carboxymethylenebut-2-en-4-olide lactonohydrolase, EC 3.1.1.45
   H2O + trans-dienelactone <=> H(+) + maleylacetate  (intracellular)
   Genes: Kvar_0671 or Kvar_4906 or MetaCyc_GHXG_681_MONOMER or MetaCyc_GHXG_5004_MONOMER
   KEGG R06838

2. 4-Carboxymethylenebut-2-en-4-olide lactonohydrolase, EC 3.1.1.45
   H2O + 4-carboxylatomethylenebut-2-en-4-olide <=> H(+) + maleylacetate  (intracellular)
   Genes: Kvar_0671 or Kvar_4906 or MetaCyc_GHXG_681_MONOMER or MetaCyc_GHXG_5004_MONOMER
   KEGG R03893

3. catechol:oxygen 1,2-oxidoreductase, EC 1.13.11.1
   2 H(+) + 2-chloro-cis,cis-muconate(2-) <=> 3-chlorocatechol + dioxygen  (intracellular)
   Genes: Kvar_2431
   KEGG R06839

4. catechol:oxygen 1,2-oxidoreductase, EC 1.13.11.1
   H(+) + 2,3,5-trichloro-cis,cis-muconate(2-) <=> dioxygen + 3,4,6-trichlorocatechol  (intracellular)
   Genes: Kvar_2431
   KEGG R06833

5. R04258, EC 1.13.11.1
   2 H(+) + 3-chloro-cis,cis-muconate(2-) <=> 4-chlorocatechol + dioxygen  (intracellular)
   Genes: Kvar_2431
   KEGG R04258

6. tetrachlorocatechol:oxygen 1,2-oxidoreductase, EC 1.13.11.1
   H(+) + tetrachloro-cis,cis-muconate(2-) <=> dioxygen + tetrachlorocatechol  (intracellular)
   Genes: Kvar_2431
   KEGG R09134

7. 4-carboxymethylenebut-2-en-4-olide lactonohydrolase, EC 3.1.1.45
   H2O + 2,5-dichloro-trans-dienelactone <=> H(+) + 2,5-dichloro-4-oxohex-2-enedioate(2-)  (intracellular)
   Genes: Kvar_0671 or Kvar_4906
   KEGG R06835

8. R05511, EC 3.1.1.45
   H2O + cis-2-chloro-4-carboxylatomethylenebut-2-en-1,4-olide <=> H(+) + 2-chloromaleylacetate  (intracellular)
   Genes: Kvar_0671 or Kvar_4906
   KEGG R05511

9. R05390, EC 5.5.1.1
   H(+) + 3-chloro-cis,cis-muconate(2-) <=> CO(2) + Cl(-) + protoanemonin  (intracellular)
   Genes: Kvar_2429
   KEGG R05390

10. Protoanemonin lactonohydrolase, EC 3.1.1.45
   H2O + protoanemonin <=> H(+) + cis-Acetylacrylate  (intracellular)
   Genes: Kvar_0671 or Kvar_4906
   KEGG R05510

11. 2,3,5-trichlorodienelactone lactonohydrolase, EC 3.1.1.45
   H2O + 2,3,5-Trichlorodienelactone <=> H(+) + 2,3,5-trichloromaleylacetic acid  (intracellular)
   Genes: Kvar_0671 or Kvar_4906
   KEGG R09136

Genes: Kvar_0671, Kvar_4906, MetaCyc_GHXG_681_MONOMER, MetaCyc_GHXG_5004_MONOMER, Kvar_2431, Kvar_2429